Pantothenate and CoA biosynthesis in Clostridium sp. CAG:590
Subsystem of 1262825.0 (lanl/friendlyNets), a genome-scale metabolic model of Clostridium sp. CAG:590. It holds 12 reactions and 8 genes.
The model file names no subsystems; reactions are grouped by the subsystem or pathway that their identifiers have in BiGG, VMH, KEGG or MetaCyc, so a group may be only a fragment of its pathway.

reaction | equation | compartment | EC | gene rule | PMID
rxn12510_c0: ATP:pantothenate 4'-phosphotransferase | ATP + PAN => ADP + H+ + 4-phosphopantothenate | cytosol | 2.7.1.33 | CCX86287.1 | -
rxn09177_c0: (R)-4'-Phosphopantothenate:L-cysteine ligase | CTP + L-Cysteine + 4-phosphopantothenate => (R)-4'-Phosphopantothenoyl-L-cysteine + PPi + CMP + 2 H+ | cytosol | 6.3.2.5 | CCX89242.1 | -
rxn02341_c0: N-[(R)-4'-Phosphopantothenoyl]-L-cysteine carboxy-lyase | H+ + (R)-4'-Phosphopantothenoyl-L-cysteine => CO2 + Phosphopantetheine | cytosol | 4.1.1.36 | CCX89242.1 | -
rxn02175_c0: ATP:pantetheine-4'-phosphate adenylyltransferase | Phosphopantetheine + ATP => PPi + Dephospho-CoA | cytosol | 2.7.7.3 | CCX85989.1 | -
rxn00100_c0: ATP:dephospho-CoA 3'-phosphotransferase | Dephospho-CoA + ATP => ADP + CoA + H+ | cytosol | 2.7.1.24 | CCX86359.1 | -
rxn12512_c0: (R)-4'-Phosphopantothenate:L-cysteine ligase | ATP + L-Cysteine + 4-phosphopantothenate => PPi + AMP + 2 H+ + (R)-4'-Phosphopantothenoyl-L-cysteine | cytosol | 6.3.2.5, 6.3.2.51 | CCX89242.1 | -
rxn03047_c0: ATP:pantothenate 4'-phosphotransferase | N-Pantothenoylcysteine + ATP => ADP + H+ + (R)-4'-Phosphopantothenoyl-L-cysteine | cytosol | 2.7.1.33 | CCX86287.1 | -
rxn02128_c0: ATP:pantothenate 4'-phosphotransferase | Pantetheine + ATP => ADP + H+ + Phosphopantetheine | cytosol | 2.7.1.33, 2.7.1.34 | CCX86287.1 | -
rxn02186_c0: 2,3-Dihydroxy-3-methylbutanoate:NADP+ oxidoreductase (isomerizing) | ALCTT + NADPH + H+ <=> NADP + 2,3-Dihydroxy-isovalerate | cytosol | 1.1.1.86 | CCX89306.1 | -
rxn00898_c0: 2,3-Dihydroxy-3-methylbutanoate hydro-lyase | 2,3-Dihydroxy-isovalerate => 3-Methyl-2-oxobutanoate + H2O | cytosol | 4.2.1.9 | CCX88319.1 or CCX88318.1 | -
rxn00912_c0: 5,10-Methylenetetrahydrofolate:3-methyl-2-oxobutanoate hydroxymethyltransferase | H2O + 3-Methyl-2-oxobutanoate + 5-10-Methylenetetrahydrofolate <=> 2-Dehydropantoate + Tetrahydrofolate | cytosol | 2.1.2.11 | CCX89245.1 | -
rxn06023_c0: CoA:apo-[acyl-carrier-protein] pantetheinephosphotransferase | CoA + apo-ACP => Adenosine 3-5-bisphosphate + ACP | cytosol | 2.7.8.-, 2.7.8.7 | - | -

Genes: CCX89242.1, CCX88319.1, CCX88318.1, CCX86359.1, CCX85989.1, CCX86287.1, CCX89245.1, CCX89306.1